# Cardiolipin Biosynthesis CL(a-13:0/15:0/22:0/i-24:0) (SMP0232112)

Organism: Homo sapiens
Category: Metabolite Pathway / Metabolic

## Description
Cardiolipin (CL) is an important component of the inner mitochondrial membrane where it constitutes about 20% of the total lipid composition. It is essential for the optimal function of numerous enzymes that are involved in mitochondrial energy metabolism (Wikipedia). Cardiolipin biosynthesis occurs mainly in the mitochondria, but there also exists an alternative synthesis route for CDP-diacylglycerol that takes place in the endoplasmic reticulum. This second route may supplement this pathway. All membrane-localized enzymes are coloured dark green in the image. First, dihydroxyacetone phosphate (or glycerone phosphate) from glycolysis is used by the cytosolic enzyme glycerol-3-phosphate dehydrogenase [NAD(+)] to synthesize sn-glycerol 3-phosphate. Second, the mitochondrial outer membrane enzyme glycerol-3-phosphate acyltransferase esterifies an acyl-group to the sn-1 position of sn-glycerol 3-phosphate to form 1-acyl-sn-glycerol 3-phosphate (lysophosphatidic acid or LPA). Third, the enzyme 1-acyl-sn-glycerol-3-phosphate acyltransferase converts LPA into phosphatidic acid (PA or 1,2-diacyl-sn-glycerol 3-phosphate) by esterifying an acyl-group to the sn-2 position of the glycerol backbone. PA is then transferred to the inner mitochondrial membrane to continue cardiolipin synthesis. Fourth, magnesium-dependent phosphatidate cytidylyltransferase catalyzes the conversion of PA into CDP-diacylglycerol. Fifth, CDP-diacylglycerol--glycerol-3-phosphate 3-phosphatidyltransferase synthesizes phosphatidylglycerophosphate (PGP). Sixth, phosphatidylglycerophosphatase and protein-tyrosine phosphatase dephosphorylates PGP to form phosphatidylglycerol (PG). Last, cardiolipin synthase catalyzes the synthesis of cardiolipin by transferring a phosphatidyl group from a second CDP-diacylglycerol to PG. It requires a divalent metal cation cofactor.

## Reactions among these elements
1. Dihydroxyacetone phosphate + NADH => Glycerol 3-phosphate + NAD; catalysed by Glycerol-3-phosphate dehydrogenase [NAD(+)], cytoplasmic (GPD1)
2. Anteisotridecanoyl-CoA + Glycerol 3-phosphate => Coenzyme A + LysoPA(a-13:0/0:0); catalysed by Glycerol-3-phosphate acyltransferase (GPAM)

## Proteins
Glycerol-3-phosphate dehydrogenase [NAD(+)], cytoplasmic (GPD1, P21695); 1-Acyl-sn-glycerol-3-phosphate acyltransferase epsilon (AGPAT5, Q9NUQ2); Phosphatidate cytidylyltransferase 2 (CDS2, O95674); CDP-diacylglycerol--glycerol-3-phosphate 3-phosphatidyltransferase, mitochondrial (PGS1, Q32NB8); Phosphatidylglycerophosphatase and protein-tyrosine phosphatase 1 (PTPMT1, Q8WUK0); Cardiolipin synthase (CRLS1, Q9UJA2); Glycerol-3-phosphate acyltransferase

## Genes in the diagram
GPAM

## Metabolites
Anteisotridecanoyl-CoA; Coenzyme A; Cytidine monophosphate; Cytidine triphosphate; Dihydroxyacetone phosphate; Glycerol 3-phosphate; Hydrogen Ion; LysoPA(a-13:0/0:0); NAD; NADH; Pentadecanoyl-CoA; PG(16:0/16:0); Phosphate; Pyrophosphate; Water

## References
PMID 16678169, PMID 21173190, PMID 22409430, PMID 18238778, PMID 24549054, PMID 7772607, PMID 14702039, PMID 17974005